Beta-alanine metabolism in an organism or community that the file does not name
Subsystem of Sporosarcina_sp_MAG_02_testmultiplegenomes (TheMEMOLab/SalmonMicrobialGenomeAtlas_SMGA), a genome-scale metabolic model of an organism or community that the file does not name. It holds 4 reactions and 4 genes.

1. Aminobutyraldehyde Dehydrogenase (ABUTD), EC 1.2.1.-, 1.2.1.19, 1.2.1.3
   4-Aminobutanal + H2O + NAD+ => 4-Aminobutanoate + 2 H+ + NADH  (cytosol)
   Genes: Sporosarcina_sp._MAG_02__testmultiplegenomes.RAST.CDS.979 or Sporosarcina_sp._MAG_02__testmultiplegenomes.RAST.CDS.834 or Sporosarcina_sp._MAG_02__testmultiplegenomes.RAST.CDS.35

2. 4-Aminobutyraldehyde:nad[c]+ oxidoreductase (ABUTR)
   4-Aminobutanal + H2O + NADP+ <=> 4-Aminobutanoate + 2 H+ + NADPH  (cytosol)
   Genes: Sporosarcina_sp._MAG_02__testmultiplegenomes.RAST.CDS.35 or Sporosarcina_sp._MAG_02__testmultiplegenomes.RAST.CDS.834 or Sporosarcina_sp._MAG_02__testmultiplegenomes.RAST.CDS.979

3. Aspartate 1-Decarboxylase (ASP1DC), EC 4.1.1.11, 4.1.1.15
   L-aspartate + H+ => beta-alanine + CO2  (cytosol)
   Genes: Sporosarcina_sp._MAG_02__testmultiplegenomes.RAST.CDS.395

4. Beta-Aminopropion Aldehyde:NAD+ Oxidoreductase (BAMPPALDOX)
   beta-Aminopropion aldehyde + H2O + NAD+ => beta-alanine + 2 H+ + NADH  (cytosol)
   Genes: Sporosarcina_sp._MAG_02__testmultiplegenomes.RAST.CDS.979 or Sporosarcina_sp._MAG_02__testmultiplegenomes.RAST.CDS.35 or Sporosarcina_sp._MAG_02__testmultiplegenomes.RAST.CDS.834

Genes: Sporosarcina_sp._MAG_02__testmultiplegenomes.RAST.CDS.979, Sporosarcina_sp._MAG_02__testmultiplegenomes.RAST.CDS.834, Sporosarcina_sp._MAG_02__testmultiplegenomes.RAST.CDS.35, Sporosarcina_sp._MAG_02__testmultiplegenomes.RAST.CDS.395